iKK446 (Fxe/biomodels): genome-scale metabolic model of an organism or community that the file does not name
File iKK446.xml in the GitHub repository Fxe/biomodels.

The model has 526 reactions, 400 metabolites and 227 genes. Metabolites by compartment: cytosol 400.

Subsystems (reactions, genes):
- Reactions with no subsystem: 459, 227
- Exchange and demand reactions: 67, 0

Biomass reaction Biomass: 0.05 RNA + Protein + 0.095 PEPTIDOGLYCAN + 0.095 ARABINOGALACTAN + 0.028 PHOSPHOLIPID + 0.01 DNA + 18.5 ATP + 0.102 MYCOLICACID => BIOMASS + 18.5 ADP + 18.5 PI